Metabolite Repair in an organism or community that the file does not name
Subsystem of SRR9205804.asm1 (Gibbons-Lab/2021_microbiome_course_data), a genome-scale metabolic model of an organism or community that the file does not name. It holds 8 reactions and 1 gene.
The model file names no subsystems; reactions are grouped by the subsystem or pathway that their identifiers have in BiGG, VMH, KEGG or MetaCyc, so a group may be only a fragment of its pathway.

- H2O + NADH => (R)-NADHX in the cytosol. NADH hydratase, encoded by k141_16_65 (can also be spontaneous).
- Adenosine 5'-(3-{5-[(2S)-5-carbamoyl-2-hydroxy-3,4-dihydropyridin-1-yl]-5-deoxy-?-D-ribofuranosyl} dihydrogen diphosphate) <=> (R)-NADHX in the cytosol. NADHX epimerase, no gene assigned.
- H2O + NADH => Adenosine 5'-(3-{5-[(2S)-5-carbamoyl-2-hydroxy-3,4-dihydropyridin-1-yl]-5-deoxy-?-D-ribofuranosyl} dihydrogen diphosphate) in the cytosol. NADH hydratase, encoded by k141_16_65 (can also be spontaneous).
- ADP + Adenosine 5'-(3-{5-[(2S)-5-carbamoyl-2-hydroxy-3,4-dihydropyridin-1-yl]-5-deoxy-?-D-ribofuranosyl} dihydrogen diphosphate) => AMP + H+ + NADH + Phosphate in the cytosol. NADHX dehydratase, no gene assigned.
- H2O + NADPH => (R)-NADPHX in the cytosol. NADPH hydratase, encoded by k141_16_65 (can also be spontaneous).
- (R)-NADPHX <=> (S)-NADPHX in the cytosol. NADPHX epimerase, no gene assigned.
- ADP + (S)-NADPHX => AMP + H+ + NADPH + Phosphate in the cytosol. NADPHX dehydratase, no gene assigned.
- H2O + NADPH => (S)-NADPHX in the cytosol. NADPH hydratase, encoded by k141_16_65 (can also be spontaneous).